Pyrimidine synthesis in Acinetobacter baumannii Canada BC 5
Subsystem of AGORA2 Acinetobacter baumannii Canada BC 5, a genome-scale metabolic model of Acinetobacter baumannii Canada BC 5, version 2.01. It holds 9 reactions and 17 genes.

reaction | equation | compartment | EC | gene rule | PMID
CBPS: Carbamoyl-Phosphate Synthase (Glutamine-Hydrolysing) | 2 ATP + L-glutamine + H2O + Bicarbonate → 2 ADP + Carbamoyl phosphate + L-glutamate + 2 H+ + phosphate | cytosol | 6.3.5.5 | 903895.3.2434_4.peg or 903895.3.2435_1.peg | -
ASPCT: aspartate carbamoyltransferase | L-aspartate + Carbamoyl phosphate → N-Carbamoyl-L-aspartate + H+ + phosphate | cytosol | 2.1.3.2 | 903895.3.748_5.peg | -
DHORTS: Dihydroorotase | (S)-dihydroorotate + H2O ⇌ N-Carbamoyl-L-aspartate + H+ | cytosol | 3.5.2.3 | 903895.3.574_6.peg or 903895.3.749_6.peg | -
CTPS2: CTP Synthase (Glutamine) | ATP + L-glutamine + H2O + UTP → ADP + CTP + L-glutamate + 2 H+ + phosphate | cytosol | 6.3.4.2 | 903895.3.1574_19.peg | -
DHORD2: dihydoorotic acid dehydrogenase (quinone8) | (S)-dihydroorotate + Ubiquinone-8 → Orotate + Ubiquinol-8 | cytosol | 1.3.5.2 | 903895.3.1951_12.peg | -
OROTPT: Orotidine-5-phosphate pyrophosphate phosphoribosyltransferase | Orotate + 5-Phospho-alpha-D-ribose 1-diphosphate → Orotidine 5-phosphate + Diphosphate | cytosol | 2.4.2.10 | 903895.3.3135_13.peg | -
OMPDC: Orotidine-5-Phosphate Decarboxylase | H+ + Orotidine 5-phosphate → CO2 + UMP | cytosol | 4.1.1.23 | 903895.3.1239_14.peg | -
DHORD5: dihydroorotic acid (menaquinone-8) | (S)-dihydroorotate + Menaquinone 8 → Menaquinol 8 + Orotate | cytosol | 1.3.5.2 | 903895.3.1951_12.peg | -
YUMPS: yUMP synthetase | alpha-D-Ribose 5-phosphate + uracil ⇌ H2O + Pseudouridine 5-phosphate | cytosol | 4.2.1.70 | ((ACINBC5_RS22995 or ACINBC5_RS15700) and ACINBC5_RS19025) or ((ACINBC5_RS15590 or ACINBC5_RS21250) and ACINBC5_RS06380 and unknown genes and ACINBC5_RS22890 and ACINBC5_RS06525) | -